Transport, Inner Membrane in Clostridium saccharobutylicum
Subsystem of Clostridium saccharobutylicum (jmcamza/biotech-strains-gems), a genome-scale metabolic model of Clostridium saccharobutylicum. It holds 96 reactions and 47 genes.
The model file names no subsystems; reactions are grouped by the subsystem or pathway that their identifiers have in BiGG, VMH, KEGG or MetaCyc, so a group may be only a fragment of its pathway.

reaction | equation | compartment | EC | gene rule | PMID
12DGR120tipp: 1,2 diacylglycerol transport via flipping (periplasm to cytoplasm, n-C12:0) | 1,2-Diacyl-sn-glycerol (didodecanoyl, n-C12:0) [periplasm] -> 1,2-Diacyl-sn-glycerol (didodecanoyl, n-C12:0) [cytosol] | several | - | - | -
12DGR140tipp: 1,2 diacylglycerol transport via flipping (periplasm to cytoplasm, n-C14:0) | 1,2-Diacyl-sn-glycerol (ditetradecanoyl, n-C14:0) [periplasm] -> 1,2-Diacyl-sn-glycerol (ditetradecanoyl, n-C14:0) [cytosol] | several | - | - | -
12DGR160tipp: 1,2 diacylglycerol transport via flipping (periplasm to cytoplasm, n-C16:0) | 1,2-Diacyl-sn-glycerol (dihexadecanoyl, n-C16:0) [periplasm] -> 1,2-Diacyl-sn-glycerol (dihexadecanoyl, n-C16:0) [cytosol] | several | - | - | -
12DGR161tipp: 1,2 diacylglycerol transport via flipping (periplasm to cytoplasm, n-C16:1) | 1,2-Diacyl-sn-glycerol (dihexadec-9-enoyl, n-C16:1) [periplasm] -> 1,2-Diacyl-sn-glycerol (dihexadec-9-enoyl, n-C16:1) [cytosol] | several | - | - | -
12DGR180tipp: 1,2 diacylglycerol transport via flipping (periplasm to cytoplasm, n-C18:0) | 1,2-Diacyl-sn-glycerol (dioctadecanoyl, n-C18:0) [periplasm] -> 1,2-Diacyl-sn-glycerol (dioctadecanoyl, n-C18:0) [cytosol] | several | - | - | -
12DGR181tipp: 1,2 diacylglycerol transport via flipping (periplasm to cytoplasm, n-C18:1) | 1,2-Diacyl-sn-glycerol (dioctadec-11-enoyl, n-C18:1) [periplasm] -> 1,2-Diacyl-sn-glycerol (dioctadec-11-enoyl, n-C18:1) [cytosol] | several | - | - | -
12PPDRtpp: (R)-Propane-1,2-diol facilitated transport (periplasm) | (R)-Propane-1,2-diol [periplasm] <-> (R)-Propane-1,2-diol [cytosol] | several | - | - | -
14GLUCANabcpp: 1,4-alpha-D-glucan transport via ABC system (periplasm) | ATP [cytosol] + H2O [cytosol] + 1,4-alpha-D-glucan [periplasm] -> 1,4-alpha-D-glucan [cytosol] + ADP [cytosol] + H+ [cytosol] + Phosphate [cytosol] | several | - | - | -
2AGPE120tipp: 2-Acyl-sn-glycero-3-phosphoethanolamine (n-C12:0) transporter via facilitated diffusion (periplasm) | 2-Acyl-sn-glycero-3-phosphoethanolamine (n-C12:0) [periplasm] -> 2-Acyl-sn-glycero-3-phosphoethanolamine (n-C12:0) [cytosol] | several | - | - | -
2AGPE140tipp: 2-Acyl-sn-glycero-3-phosphoethanolamine (n-C14:0) transporter via facilitated diffusion (periplasm) | 2-Acyl-sn-glycero-3-phosphoethanolamine (n-C14:0) [periplasm] -> 2-Acyl-sn-glycero-3-phosphoethanolamine (n-C14:0) [cytosol] | several | - | - | -
2AGPE160tipp: 2-Acyl-sn-glycero-3-phosphoethanolamine (n-C16:0) transporter via facilitated diffusion (periplasm) | 2-Acyl-sn-glycero-3-phosphoethanolamine (n-C16:0) [periplasm] -> 2-Acyl-sn-glycero-3-phosphoethanolamine (n-C16:0) [cytosol] | several | - | - | -
2AGPE161tipp: 2-Acyl-sn-glycero-3-phosphoethanolamine (n-C16:1) transporter via facilitated diffusion (periplasm) | 2-Acyl-sn-glycero-3-phosphoethanolamine (n-C16:1) [periplasm] -> 2-Acyl-sn-glycero-3-phosphoethanolamine (n-C16:1) [cytosol] | several | - | - | -
2AGPE180tipp: 2-Acyl-sn-glycero-3-phosphoethanolamine (n-C18:0) transporter via facilitated diffusion (periplasm) | 2-Acyl-sn-glycero-3-phosphoethanolamine (n-C18:0) [periplasm] -> 2-Acyl-sn-glycero-3-phosphoethanolamine (n-C18:0) [cytosol] | several | - | - | -
2AGPE181tipp: 2-Acyl-sn-glycero-3-phosphoethanolamine (n-C18:1) transporter via facilitated diffusion (periplasm) | 2-Acyl-sn-glycero-3-phosphoethanolamine (n-C18:1) [periplasm] -> 2-Acyl-sn-glycero-3-phosphoethanolamine (n-C18:1) [cytosol] | several | - | - | -
2AGPG120tipp: 2-Acyl-sn-glycero-3-phosphoglycerol (n-C12:0) transporter via facilitated diffusion (periplasm) | 2-Acyl-sn-glycero-3-phosphoglycerol (n-C12:0) [periplasm] -> 2-Acyl-sn-glycero-3-phosphoglycerol (n-C12:0) [cytosol] | several | - | - | -
2AGPG140tipp: 2-Acyl-sn-glycero-3-phosphoglycerol (n-C14:0) transporter via facilitated diffusion (periplasm) | 2-Acyl-sn-glycero-3-phosphoglycerol (n-C14:0) [periplasm] -> 2-Acyl-sn-glycero-3-phosphoglycerol (n-C14:0) [cytosol] | several | - | - | -
2AGPG160tipp: 2-Acyl-sn-glycero-3-phosphoglycerol (n-C16:0) transporter via facilitated diffusion (periplasm) | 2-Acyl-sn-glycero-3-phosphoglycerol (n-C16:0) [periplasm] -> 2-Acyl-sn-glycero-3-phosphoglycerol (n-C16:0) [cytosol] | several | - | - | -
2AGPG181tipp: 2-Acyl-sn-glycero-3-phosphoglycerol (n-C18:1) transporter via facilitated diffusion (periplasm) | 2-Acyl-sn-glycero-3-phosphoglycerol (n-C18:1) [periplasm] -> 2-Acyl-sn-glycero-3-phosphoglycerol (n-C18:1) [cytosol] | several | - | - | -
3OXOADPt_pp: 3OXOADPt LPAREN pp RPAREN | H+ [periplasm] + 3-Oxoadipate [periplasm] <-> H+ [cytosol] + 3-Oxoadipate [cytosol] | several | - | - | -
4HBALDt2pp: 4-hydroxybenzoaldehyde transport in via proton symport  (periplasm) | H+ [periplasm] + 4-Hydroxybenzaldehyde [periplasm] -> H+ [cytosol] + 4-Hydroxybenzaldehyde [cytosol] | several | - | - | -
ACGAptspp: N-Acetyl-D-glucosamine transport via PEP:Pyr PTS  (periplasm) | Phosphoenolpyruvate [cytosol] + N-Acetyl-D-glucosamine [periplasm] -> N-Acetyl-D-glucosamine 6-phosphate [cytosol] + Pyruvate [cytosol] | several | - | WP_022744738.1 and WP_022750646.1 | -
ADEt2rpp: Adenine transport via proton symport (reversible) (periplasm) | Adenine [periplasm] + H+ [periplasm] <-> Adenine [cytosol] + H+ [cytosol] | several | - | WP_022744644.1 or WP_022746390.1 | -
ARGabcpp: L-arginine transport via ABC system (periplasm) | ATP [cytosol] + H2O [cytosol] + L-Arginine [periplasm] -> ADP [cytosol] + L-Arginine [cytosol] + H+ [cytosol] + Phosphate [cytosol] | several | 3.6.3.21 | WP_022744042.1 and WP_022744578.1 | -
ARGAGMt7pp: Arginine/agmatine antiport (periplasm) | Agmatine [cytosol] + L-Arginine [periplasm] <-> L-Arginine [cytosol] + Agmatine [periplasm] | several | - | WP_022745922.1 | -
ASCBptspp: L-ascorbate transport via PEP:Pyr PTS (periplasm) | Phosphoenolpyruvate [cytosol] + L-Ascorbate [periplasm] -> L-ascorbate-6-phosphate [cytosol] + Pyruvate [cytosol] | several | - | - | -
ASO3t4pp: Arsenite transporter via sodium antiport (periplasm) | Arsenite [cytosol] + Sodium [periplasm] -> Sodium [cytosol] + Arsenite [periplasm] | several | - | WP_022745177.1 | -
BUTt2rpp: Butyrate transport via proton symport, reversible (periplasm) | Butyrate (n-C4:0) [periplasm] + H+ [periplasm] <-> Butyrate (n-C4:0) [cytosol] + H+ [cytosol] | several | - | - | -
BZALt2pp: Benzaldehyde transport in via proton symport (periplasm) | H+ [periplasm] + Benzaldehyde [periplasm] -> H+ [cytosol] + Benzaldehyde [cytosol] | several | - | - | -
CADVtpp: Lysine/Cadaverine antiporter (periplasm) | 1,5-Diaminopentane [cytosol] + H+ [periplasm] + L-Lysine [periplasm] -> H+ [cytosol] + L-Lysine [cytosol] + 1,5-Diaminopentane [periplasm] | several | - | WP_022746916.1 | -
CELBpts: Cellobiose transport via PEPPyr PTS | Phosphoenolpyruvate [cytosol] + Cellobiose [extracellular space] -> Pyruvate [cytosol] + 6pgg c [cytosol] | several | - | WP_022743589.1 and WP_022744282.1 and WP_022744738.1 | -
CO2tpp: CO2 transporter via diffusion (periplasm) | CO2 [periplasm] <-> CO2 [cytosol] | several | - | none (spontaneous) | -
CRNDt2rpp: D-carnitine outward transport (H+ antiport) | D-Carnitine [periplasm] + H+ [periplasm] <-> D-Carnitine [cytosol] + H+ [cytosol] | several | - | WP_022744005.1 | -
CRNt2rpp: L-carnitine outward transport (H+ antiport) | L-Carnitine [periplasm] + H+ [periplasm] <-> L-Carnitine [cytosol] + H+ [cytosol] | several | - | WP_022744005.1 | -
CRO4abcpp: Chromate transport via ABC system (periplasm) | ATP [cytosol] + H2O [cytosol] + Chromate [periplasm] -> ADP [cytosol] + H+ [cytosol] + Phosphate [cytosol] + Chromate [cytosol] | several | - | WP_022749044.1 and WP_022749051.1 and WP_022749055.1 and WP_041716365.1 | -
ETOHtrpp: Ethanol reversible transport via diffusion (periplasm) | Ethanol [periplasm] <-> Ethanol [cytosol] | several | - | none (spontaneous) | -
F6Pt6_2pp: Fructose-6-phosphate transport via phosphate antiport (periplasm) | 2 Phosphate [cytosol] + D-Fructose 6-phosphate [periplasm] -> D-Fructose 6-phosphate [cytosol] + 2 Phosphate [periplasm] | several | - | WP_022743716.1 | -
FACOAL40It2pp: Fatty-acid--CoA ligase (isobutanoate transport via vectoral Co-A coupling) | ATP [cytosol] + CoA [cytosol] + H+ [periplasm] + Isobutyrate [periplasm] -> AMP [cytosol] + H+ [cytosol] + Diphosphate [cytosol] + Isobutyryl-CoA [cytosol] | several | - | - | -
FACOAL50It2pp: Fatty-acid--CoA ligase (isovalerate transport via vectoral Co-A coupling) | ATP [cytosol] + CoA [cytosol] + H+ [periplasm] + 3-Methylbutanoic acid [periplasm] -> AMP [cytosol] + H+ [cytosol] + Diphosphate [cytosol] + Isovaleryl-CoA [cytosol] | several | - | - | -
FE2Gabcpp: Iron (II) transport via ABC system (GTP) (periplasm) | GTP [cytosol] + H2O [cytosol] + Fe2+ [periplasm] -> Fe2+ [cytosol] + GDP [cytosol] + H+ [cytosol] + Phosphate [cytosol] | several | - | WP_022744524.1 | -
FE3Gabcpp: Iron (III) transport via ABC system (GTP) (periplasm) | GTP [cytosol] + H2O [cytosol] + Fe3+ [periplasm] -> Fe3+ [cytosol] + GDP [cytosol] + H+ [cytosol] + Phosphate [cytosol] | several | - | WP_022744524.1 | -
FRUpts2pp: Fructose transport via PEP:Pyr PTS (f6p generating) (periplasm) | Phosphoenolpyruvate [cytosol] + D-Fructose [periplasm] -> D-Fructose 6-phosphate [cytosol] + Pyruvate [cytosol] | several | - | WP_022744259.1 and WP_022744738.1 and WP_022746168.1 and WP_022746170.1 | -
G6Pt6_2pp: Glucose-6-phosphate transport via phosphate antiport (periplasm) | 2 Phosphate [cytosol] + D-Glucose 6-phosphate [periplasm] -> D-Glucose 6-phosphate [cytosol] + 2 Phosphate [periplasm] | several | - | WP_022743716.1 | -
GALabcpp: D-galactose transport via ABC system (periplasm) | ATP [cytosol] + H2O [cytosol] + D-Galactose [periplasm] -> ADP [cytosol] + D-Galactose [cytosol] + H+ [cytosol] + Phosphate [cytosol] | several | 3.6.3.17 | WP_022744049.1 and WP_022744050.1 and WP_022744051.1 and WP_022744052.1 | -
GAM6Pt6_2pp: D-Glucosamine 6-phosphate transport via phosphate antiport (periplasm) | 2 Phosphate [cytosol] + D-Glucosamine 6-phosphate [periplasm] -> D-Glucosamine 6-phosphate [cytosol] + 2 Phosphate [periplasm] | several | - | WP_022743716.1 | -
GLCptspp: D-glucose transport via PEP:Pyr PTS (periplasm) | Phosphoenolpyruvate [cytosol] + D-Glucose [periplasm] -> D-Glucose 6-phosphate [cytosol] + Pyruvate [cytosol] | several | - | (WP_022744738.1 and WP_022750001.1) or (WP_022744259.1 and WP_022744738.1 and WP_022746168.1 and WP_022746170.1) | -
GLCURt2rpp: D-glucuronate transport via proton symport, reversible (periplasm) | D-Glucuronate [periplasm] + H+ [periplasm] <-> D-Glucuronate [cytosol] + H+ [cytosol] | several | - | WP_022745483.1 | -
GLYCtpp: Glycerol transport via channel (periplasm) | Glycerol [cytosol] <-> Glycerol [periplasm] | several | - | none (spontaneous) | -
GUAt2pp: Guanine transport in via proton symport (periplasm) | Guanine [periplasm] + H+ [periplasm] -> Guanine [cytosol] + H+ [cytosol] | several | - | WP_022746390.1 | -
H2Otpp: H2O transport via diffusion (periplasm) | H2O [periplasm] <-> H2O [cytosol] | several | - | none (spontaneous) | -
HISabcpp: L-histidine transport via ABC system (periplasm) | ATP [cytosol] + H2O [cytosol] + L-Histidine [periplasm] -> ADP [cytosol] + H+ [cytosol] + L-Histidine [cytosol] + Phosphate [cytosol] | several | 3.6.3.21 | WP_022744042.1 and WP_022744578.1 | -
HXANt2pp: Hypoxanthine transport in via proton symport (periplasm) | H+ [periplasm] + Hypoxanthine [periplasm] -> H+ [cytosol] + Hypoxanthine [cytosol] | several | - | WP_022746390.1 | -
LALALGLUtpp: L-alanyl-L-glutamate transport in via proton symport (periplasm) | L-alanine-L-glutamate [periplasm] + H+ [periplasm] -> L-alanine-L-glutamate [cytosol] + H+ [cytosol] | several | - | WP_022747456.1 | -
LYSabcpp: L-lysine transport via ABC system (periplasm) | ATP [cytosol] + H2O [cytosol] + L-Lysine [periplasm] -> ADP [cytosol] + H+ [cytosol] + L-Lysine [cytosol] + Phosphate [cytosol] | several | 3.6.3.21 | WP_022744042.1 and WP_022744578.1 | -
MAN6Pt6_2pp: Mannose-6-phosphate transport via phosphate antiport (periplasm) | 2 Phosphate [cytosol] + D-Mannose 6-phosphate [periplasm] -> D-Mannose 6-phosphate [cytosol] + 2 Phosphate [periplasm] | several | - | WP_022743716.1 | -
MELIBt2pp: Melibiose transport in via symport (periplasm) | H+ [periplasm] + Melibiose [periplasm] -> H+ [cytosol] + Melibiose [cytosol] | several | - | WP_022744054.1 | -
MEOHtrpp: Methanol reversible transport via diffusion (periplasm) | Methanol [periplasm] <-> Methanol [cytosol] | several | - | none (spontaneous) | -
OXFOt4pp: Oxalate:Formate antiporter (periplasm) | Formate [cytosol] + Oxalate [periplasm] <-> Oxalate [cytosol] + Formate [periplasm] | several | - | WP_022745930.1 | -
PA120abcpp: Phosphatidate transport via ABC system (n-C12:0, periplasm) | ATP [cytosol] + H2O [cytosol] + 1,2-didodecanoyl-sn-glycerol 3-phosphate [cytosol] -> ADP [cytosol] + H+ [cytosol] + Phosphate [cytosol] + 1,2-didodecanoyl-sn-glycerol 3-phosphate [periplasm] | several | - | WP_022748350.1 | -
PA160abcpp: Phosphatidate transport via ABC system (n-C16:0, periplasm) | ATP [cytosol] + H2O [cytosol] + 1,2-dihexadecanoyl-sn-glycerol 3-phosphate [cytosol] -> ADP [cytosol] + H+ [cytosol] + Phosphate [cytosol] + 1,2-dihexadecanoyl-sn-glycerol 3-phosphate [periplasm] | several | - | WP_022748350.1 | -
PA161abcpp: Phosphatidate transport via ABC system (n-C16:1, periplasm) | ATP [cytosol] + H2O [cytosol] + 1,2-dihexadec-9-enoyl-sn-glycerol 3-phosphate [cytosol] -> ADP [cytosol] + H+ [cytosol] + Phosphate [cytosol] + 1,2-dihexadec-9-enoyl-sn-glycerol 3-phosphate [periplasm] | several | - | WP_022748350.1 | -
PA180abcpp: Phosphatidate transport via ABC system (n-C18:0, periplasm) | ATP [cytosol] + H2O [cytosol] + 1,2-dioctadecanoyl-sn-glycerol 3-phosphate [cytosol] -> ADP [cytosol] + H+ [cytosol] + Phosphate [cytosol] + 1,2-dioctadecanoyl-sn-glycerol 3-phosphate [periplasm] | several | - | WP_022748350.1 | -
PA181abcpp: Phosphatidate transport via ABC system (n-C18:1, periplasm) | ATP [cytosol] + H2O [cytosol] + 1,2-dioctadec-11-enoyl-sn-glycerol 3-phosphate [cytosol] -> ADP [cytosol] + H+ [cytosol] + Phosphate [cytosol] + 1,2-dioctadec-11-enoyl-sn-glycerol 3-phosphate [periplasm] | several | - | WP_022748350.1 | -
PE120abcpp: Phosphatidylethanolamine transport via ABC system (n-C12:0, periplasm) | ATP [cytosol] + H2O [cytosol] + Phosphatidylethanolamine (didodecanoyl, n-C12:0) [cytosol] -> ADP [cytosol] + H+ [cytosol] + Phosphate [cytosol] + Phosphatidylethanolamine (didodecanoyl, n-C12:0) [periplasm] | several | - | WP_022748350.1 or WP_022750707.1 | -
PE140abcpp: Phosphatidylethanolamine transport via ABC system (n-C14:0, periplasm) | ATP [cytosol] + H2O [cytosol] + Phosphatidylethanolamine (ditetradecanoyl, n-C14:0) [cytosol] -> ADP [cytosol] + H+ [cytosol] + Phosphate [cytosol] + Phosphatidylethanolamine (ditetradecanoyl, n-C14:0) [periplasm] | several | - | WP_022748350.1 | -
PE160abcpp: Phosphatidylethanolamine transport via ABC system (n-C16:0, periplasm) | ATP [cytosol] + H2O [cytosol] + Phosphatidylethanolamine (dihexadecanoyl, n-C16:0) [cytosol] -> ADP [cytosol] + H+ [cytosol] + Phosphate [cytosol] + Phosphatidylethanolamine (dihexadecanoyl, n-C16:0) [periplasm] | several | - | WP_022748350.1 or WP_022750707.1 | -
PE161abcpp: Phosphatidylethanolamine transport via ABC system (n-C16:1, periplasm) | ATP [cytosol] + H2O [cytosol] + Phosphatidylethanolamine (dihexadec-9enoyl, n-C16:1) [cytosol] -> ADP [cytosol] + H+ [cytosol] + Phosphate [cytosol] + Phosphatidylethanolamine (dihexadec-9enoyl, n-C16:1) [periplasm] | several | - | WP_022748350.1 or WP_022750707.1 | -
PE180abcpp: Phosphatidylethanolamine transport via ABC system (n-C18:0, periplasm) | ATP [cytosol] + H2O [cytosol] + Phosphatidylethanolamine (dioctadecanoyl, n-C18:0) [cytosol] -> ADP [cytosol] + H+ [cytosol] + Phosphate [cytosol] + Phosphatidylethanolamine (dioctadecanoyl, n-C18:0) [periplasm] | several | - | WP_022748350.1 or WP_022750707.1 | -
PE181abcpp: Phosphatidylethanolamine transport via ABC system (n-C18:1, periplasm) | ATP [cytosol] + H2O [cytosol] + Phosphatidylethanolamine (dioctadec-11-enoyl, n-C18:1) [cytosol] -> ADP [cytosol] + H+ [cytosol] + Phosphate [cytosol] + Phosphatidylethanolamine (dioctadec-11-enoyl, n-C18:1) [periplasm] | several | - | WP_022748350.1 or WP_022750707.1 | -
PG120abcpp: Phosphatidylglycerol transport via ABC system (n-C12:0, periplasm) | ATP [cytosol] + H2O [cytosol] + Phosphatidylglycerol (didodecanoyl, n-C12:0) [cytosol] -> ADP [cytosol] + H+ [cytosol] + Phosphate [cytosol] + Phosphatidylglycerol (didodecanoyl, n-C12:0) [periplasm] | several | - | WP_022748350.1 | -
PG140abcpp: Phosphatidylglycerol transport via ABC system (n-C14:0, periplasm) | ATP [cytosol] + H2O [cytosol] + Phosphatidylglycerol (ditetradecanoyl, n-C14:0) [cytosol] -> ADP [cytosol] + H+ [cytosol] + Phosphate [cytosol] + Phosphatidylglycerol (ditetradecanoyl, n-C14:0) [periplasm] | several | - | WP_022748350.1 | -
PG160abcpp: Phosphatidylglycerol transport via ABC system (n-C16:0, periplasm) | ATP [cytosol] + H2O [cytosol] + Phosphatidylglycerol (dihexadecanoyl, n-C16:0) [cytosol] -> ADP [cytosol] + H+ [cytosol] + Phosphate [cytosol] + Phosphatidylglycerol (dihexadecanoyl, n-C16:0) [periplasm] | several | - | WP_022748350.1 | -
PG161abcpp: Phosphatidylglycerol transport via ABC system (n-C16:1, periplasm) | ATP [cytosol] + H2O [cytosol] + Phosphatidylglycerol (dihexadec-9-enoyl, n-C16:1) [cytosol] -> ADP [cytosol] + H+ [cytosol] + Phosphate [cytosol] + Phosphatidylglycerol (dihexadec-9-enoyl, n-C16:1) [periplasm] | several | - | WP_022748350.1 | -
PG180abcpp: Phosphatidylglycerol transport via ABC system (n-C18:0, periplasm) | ATP [cytosol] + H2O [cytosol] + Phosphatidylglycerol (dioctadecanoyl, n-C18:0) [cytosol] -> ADP [cytosol] + H+ [cytosol] + Phosphate [cytosol] + Phosphatidylglycerol (dioctadecanoyl, n-C18:0) [periplasm] | several | - | WP_022748350.1 | -
PG181abcpp: Phosphatidylglycerol transport via ABC system (n-C18:1, periplasm) | ATP [cytosol] + H2O [cytosol] + Phosphatidylglycerol (dioctadec-11-enoyl, n-C18:1) [cytosol] -> ADP [cytosol] + H+ [cytosol] + Phosphate [cytosol] + Phosphatidylglycerol (dioctadec-11-enoyl, n-C18:1) [periplasm] | several | - | WP_022748350.1 | -
PGP120abcpp: Phosphatidylglycerophosphate transport via ABC system (n-C12:0, periplasm) | ATP [cytosol] + H2O [cytosol] + Phosphatidylglycerophosphate (didodecanoyl, n-C12:0) [cytosol] -> ADP [cytosol] + H+ [cytosol] + Phosphate [cytosol] + Phosphatidylglycerophosphate (didodecanoyl, n-C12:0) [periplasm] | several | - | WP_022748350.1 or WP_022750707.1 | -
PGP140abcpp: Phosphatidylglycerophosphate transport via ABC system (n-C14:0, periplasm) | ATP [cytosol] + H2O [cytosol] + Phosphatidylglycerophosphate (ditetradecanoyl, n-C14:0) [cytosol] -> ADP [cytosol] + H+ [cytosol] + Phosphate [cytosol] + Phosphatidylglycerophosphate (ditetradecanoyl, n-C14:0) [periplasm] | several | - | WP_022748350.1 | -
PGP160abcpp: Phosphatidylglycerophosphate transport via ABC system (n-C16:0, periplasm) | ATP [cytosol] + H2O [cytosol] + Phosphatidylglycerophosphate (dihexadecanoyl, n-C16:0) [cytosol] -> ADP [cytosol] + H+ [cytosol] + Phosphate [cytosol] + Phosphatidylglycerophosphate (dihexadecanoyl, n-C16:0) [periplasm] | several | - | WP_022748350.1 or WP_022750707.1 | -
PGP161abcpp: Phosphatidylglycerophosphate transport via ABC system (n-C16:1, periplasm) | ATP [cytosol] + H2O [cytosol] + Phosphatidylglycerophosphate (dihexadec-9-enoyl, n-C16:1) [cytosol] -> ADP [cytosol] + H+ [cytosol] + Phosphate [cytosol] + Phosphatidylglycerophosphate (dihexadec-9-enoyl, n-C16:1) [periplasm] | several | - | WP_022748350.1 or WP_022750707.1 | -
PGP180abcpp: Phosphatidylglycerophosphate transport via ABC system (n-C18:0, periplasm) | ATP [cytosol] + H2O [cytosol] + Phosphatidylglycerophosphate (dioctadecanoyl, n-C18:0) [cytosol] -> ADP [cytosol] + H+ [cytosol] + Phosphate [cytosol] + Phosphatidylglycerophosphate (dioctadecanoyl, n-C18:0) [periplasm] | several | - | WP_022748350.1 or WP_022750707.1 | -
PGP181abcpp: Phosphatidylglycerophosphate transport via ABC system (n-C18:1, periplasm) | ATP [cytosol] + H2O [cytosol] + Phosphatidylglycerophosphate (dioctadec-11-enoyl, n-C18:1) [cytosol] -> ADP [cytosol] + H+ [cytosol] + Phosphate [cytosol] + Phosphatidylglycerophosphate (dioctadec-11-enoyl, n-C18:1) [periplasm] | several | - | WP_022748350.1 or WP_022750707.1 | -
PIt7ipp: Phosphate transport in via three Na+ symporter (periplasm) | 3 Sodium [periplasm] + Phosphate [periplasm] -> 3 Sodium [cytosol] + Phosphate [cytosol] | several | - | WP_022746702.1 | -
PPA_1pp: Inorganic diphosphatase (one proton translocation) (periplasm) | H2O [cytosol] + Diphosphate [cytosol] -> 2 Phosphate [cytosol] + H+ [periplasm] | several | 3.6.1.1 | WP_022744318.1 | -
PPAt2pp: H+/Propionate symporter (periplasm) | H+ [periplasm] + Propionate (n-C3:0) [periplasm] -> H+ [cytosol] + Propionate (n-C3:0) [cytosol] | several | - | - | -
PROt2rpp: L-proline reversible transport via proton symport (periplasm) | H+ [periplasm] + L-Proline [periplasm] <-> H+ [cytosol] + L-Proline [cytosol] | several | - | WP_022744005.1 or WP_022746532.1 | -
PTRCabcpp: Putrescine transport via ABC system (periplasm) | ATP [cytosol] + H2O [cytosol] + Putrescine [periplasm] -> ADP [cytosol] + H+ [cytosol] + Phosphate [cytosol] + Putrescine [cytosol] | several | 3.6.3.31 | WP_022746262.1 | -
RIBabcpp: D-ribose transport via ABC system (periplasm) | ATP [cytosol] + H2O [cytosol] + D-Ribose [periplasm] -> ADP [cytosol] + H+ [cytosol] + Phosphate [cytosol] + D-Ribose [cytosol] | several | 3.6.3.17 | (WP_022744049.1 and WP_022744050.1 and WP_022744051.1) or (WP_022744049.1 and WP_022744050.1 and WP_022744051.1 and WP_022744052.1) or (WP_022744966.1 and WP_022744969.1 and WP_022744973.1 and WP_022744976.1) | -
SO3abcpp: Sulfite transport via ABC system (periplasm) | ATP [cytosol] + H2O [cytosol] + Sulfite [periplasm] -> ADP [cytosol] + H+ [cytosol] + Phosphate [cytosol] + Sulfite [cytosol] | several | - | WP_022749044.1 and WP_022749051.1 and WP_022749055.1 and WP_041716365.1 | -
SUCptspp: Sucrose transport via PEP:Pyr  (periplasm) | Phosphoenolpyruvate [cytosol] + Sucrose [periplasm] -> Pyruvate [cytosol] + Sucrose 6-phosphate [cytosol] | several | - | WP_022750705.1 | -
UHBZ1t_pp: UHBZ1t LPAREN pp RPAREN | H+ [periplasm] + 4-Hydroxybenzoate [periplasm] <-> 4-Hydroxybenzoate [cytosol] + H+ [cytosol] | several | - | - | -
URAt2pp: Uracil transport in via proton symport (periplasm) | H+ [periplasm] + Uracil [periplasm] -> H+ [cytosol] + Uracil [cytosol] | several | - | WP_022746780.1 | -
ASO4rt2rpp: Arsenate reversible transport via symport (periplasm) | H+ [periplasm] + Arsenate [periplasm] <-> Arsenate [cytosol] + H+ [cytosol] | several | - | - | -
ASO4t4pp: Arsenate transporter via sodium antiport (periplasm) | Arsenate [cytosol] + Sodium [periplasm] -> Sodium [cytosol] + Arsenate [periplasm] | several | - | WP_022745177.1 | -
CYSabcpp: L-cysteine uptake via ABC system (periplasm) | ATP [cytosol] + H2O [cytosol] + L-Cysteine [periplasm] -> ADP [cytosol] + L-Cysteine [cytosol] + H+ [cytosol] + Phosphate [cytosol] | several | 3.6.3.21 | WP_022744577.1 and WP_022744578.1 and WP_022744579.1 | -
CYStpp: L-cysteine export via facilitated transport | L-Cysteine [cytosol] -> L-Cysteine [periplasm] | several | - | WP_022745390.1 or WP_022746084.1 | -
DARBt2rpp: D-arabinose transport via proton symport (periplasm) | H+ [periplasm] + D Arabinose [periplasm] -> H+ [cytosol] + D Arabinose [cytosol] | several | - | - | -
DARBt3ipp: D-arabinose transport via proton antiport (periplasm) | H+ [periplasm] + D Arabinose [cytosol] -> H+ [cytosol] + D Arabinose [periplasm] | several | - | WP_022744979.1 | -

Genes: WP_022744738.1, WP_022750646.1, WP_022744644.1, WP_022746390.1, WP_022744042.1, WP_022744578.1, WP_022745922.1, WP_022745177.1, WP_022746916.1, WP_022743589.1, WP_022744282.1, WP_022744005.1, WP_022749044.1, WP_022749051.1, WP_022749055.1, WP_041716365.1, WP_022744577.1, WP_022744579.1, WP_022745390.1, WP_022746084.1, WP_022744979.1, WP_022743716.1, WP_022744524.1, WP_022744259.1, WP_022746168.1, WP_022746170.1, WP_022744049.1, WP_022744050.1, WP_022744051.1, WP_022744052.1, WP_022750001.1, WP_022745483.1, WP_022747456.1, WP_022744054.1, WP_022745930.1, WP_022748350.1, WP_022750707.1, WP_022746702.1, WP_022744318.1, WP_022746532.1, WP_022746262.1, WP_022744966.1, WP_022744969.1, WP_022744973.1, WP_022744976.1, WP_022750705.1, WP_022746780.1